Organism: Thermotoga maritima
Category: Metabolite Pathway / Metabolic
Propagated by homology from SMP0653532

Summary:
The metabolism of 1-Acyl-sn-glycero-3-phosphoethanolamine compounds represents a tightly coordinated sequence of biosynthetic and degradative processes that connect lipid metabolism with central carbon pathways such as glycolysis. The pathway typically begins with the formation of glycerol 3-phosphate, generated through the NADPH-dependent reduction of dihydroxyacetone phosphate (DHAP) by glycerol-3-phosphate dehydrogenase, linking the lipid pathway to glycolytic intermediates. This glycerol 3-phosphate then serves as a foundational scaffold for phospholipid biosynthesis. In the first acylation step, glycerol-3-phosphate acyltransferase transfers an acyl group from a corresponding acyl-CoA (such as lauroyl-, myristoyl-, or palmitoyl-CoA) to the sn-1 position, producing a lysophosphatidic acid (LysoPA) species. A second acyl chain, typically unsaturated, is added at the sn-2 position by 1-acylglycerol-3-phosphate O-acyltransferase, forming a fully acylated phosphatidic acid (PA). This PA is then activated by CDP-diglyceride synthetase using cytidine triphosphate (CTP) to yield CDP-diacylglycerol (CDP-DG), a key intermediate in the biosynthesis of phospholipids. Through the action of phosphatidylserine synthase, L-serine is incorporated to form phosphatidylserine (PS), which is subsequently decarboxylated by phosphatidylserine decarboxylase to produce phosphatidylethanolamine (PE). This PE can then undergo N-acylation of its ethanolamine headgroup, catalyzed by phospholipase A1, which transfers an additional acyl group (often saturated) from an acyl-CoA to form 1-Acyl-sn-glycero-3-phosphoethanolamine (N-acyl-PE). At this point, the N-acyl-PE molecule may function as a membrane-associated signaling or structural lipid. However, it can also be routed back into central metabolism. Glycerophosphoryl diester phosphodiesterase hydrolyzes the compound to yield 1-acyl-sn-glycerol 3-phosphate, ethanolamine, and a proton. The liberated ethanolamine is further catabolized by ethanolamine ammonia-lyase, which converts it into acetaldehyde and ammonia. Acetaldehyde is then oxidized by acetaldehyde dehydrogenase in the presence of NAD⁺ and Coenzyme A to form acetyl-CoA, a core metabolic intermediate that feeds directly into the TCA cycle or glycolysis via the acetyl-CoA.

Pathway: 2-Acyl-sn-glycero-3-phosphoglycerol (N-C14:0) metabolism (SMP0682826)